"Histidine Metabolism" in an organism or community that the file does not name
Subsystem of iPfu, Genome-scale metabolic model of Pyrococcus furiosus Strain DSM 3638 (zhanglab/GEM-iPfu), a genome-scale metabolic model of an organism or community that the file does not name. It holds 4 reactions and 4 genes.

- ATP + L-Histidine (His-L) + tRNA(His) <-> Diphosphate + AMP + L-Histidyl-tRNA(His) in the cytosol. L-Histidine:tRNA(His) ligase (AMP-forming) (EC 6.1.1.21), encoded by PF0264.
- ADP + Phosphate + Imidazol-4-acetyl-CoA -> ATP + Coenzyme A (CoA) + Imidazole-4-acetate in the cytosol. ADP-dependent 2-(Imidazol-4-yl)acetate:CoA ligase (ACS4-A) (EC 6.2.1.13), encoded by PF1837 and PF1085. PMID 24669200.
- Coenzyme A (CoA) + 2 Oxidized ferredoxin (2[4Fe-4S]) (Fdox) + Imidazol-5-yl-pyruvate <-> CO2 + 2 Proton (H+) + 2 Reduced ferredoxin (2[4Fe-4S]) (Fdred) + Imidazol-4-acetyl-CoA in the cytosol. Imidazol-4-acetyl-CoA ferredoxin oxidoreductase, no gene assigned. PMID 24163338.
- Phosphate + GDP + Imidazol-4-acetyl-CoA -> Coenzyme A (CoA) + GTP + Imidazole-4-acetate in the cytosol. GDP-dependent 2-(Imidazol-4-yl)acetate:CoA ligase (ACS4-G) (EC 6.2.1.13), encoded by PF1787 and PF1085. PMID 24669200.